1415775.6 (emmamglass/Bacterial_Pathogens_GENRE_Database): Phenylalanine metabolism
Organism: Clostridium baratii str. Sullivan
8 reactions and 19 genes.
The model file names no subsystems; reactions are grouped by the subsystem or pathway that their identifiers have in BiGG, VMH, KEGG or MetaCyc, so a group may be only a fragment of its pathway.
Identifiers like dsa:Desal_0467 are KEGG genes, often of other species, which seem to stand in for this genome's matching genes.

1. Acetaldehyde Dehydrogenase (Acetylating), EC 1.2.1.10
   NAD + CoA + Acetaldehyde <=> NADH + Acetyl-CoA + H+  (cytosol)
   Genes: dsa:Desal_0467 or cbv:U729_808

2. 2-phenylacetamide amidohydrolase, EC 3.5.1.4
   2-Phenylacetamide + H2O + H+ <=> NH3 + PACT  (cytosol)
   Genes: lagg:B0E33_10030

3. Phenylacetate-Coa Ligase, EC 6.2.1.30
   PACT + ATP + CoA => PPi + AMP + 2 H+ + Phenylacetyl-CoA  (cytosol)
   Genes: hmi:soil367_10315 or dalk:DSCA_28400 or dwd:DSCW_47150 or dba:Dbac_1405

4. Phenylacetyl-Coa:Oxygen Oxidoreductase (1,2-Epoxidizing), EC 1.14.13.149
   O2 + Phenylacetyl-CoA + NADPH + H+ => 2-(1,2-Epoxy-1,2-dihydrophenyl)acetyl-CoA + H2O + NADP  (cytosol)
   Genes: muh:HYN43_021280 or arac:E0W69_011200

5. Phenylalanine Transaminase, EC 2.6.1.1, 2.6.1.5, 2.6.1.57
   L-Glutamate + Phenylpyruvate <=> 2-Oxoglutarate + L-Phenylalanine  (cytosol)
   Genes: cbv:U729_82 or cbv:U729_768 or cbv:U729_1854 or mdv:C5Q96_00430 or cku:UL82_00420

6. N-Benzoylglycine amidohydrolase, EC 3.5.1.32
   Hippurate + H2O <=> Glycine + Benzoate  (cytosol)
   Genes: ppuu:PputUW4_02205 or eah:FA04_22440 or smer:DU99_02950

7. 3-Hydroxyadipyl-Coa Dehydrogenase, EC 1.1.1.157, 1.1.1.35
   (3S)-3-Hydroxyadipyl-CoA + NAD <=> 3-Oxoadipyl-CoA + NADH + H+  (cytosol)
   Genes: cbv:U729_1467

8. Caffeoyl-CoA O-methyltransferase, EC 2.1.1.104
   Caffeoyl-CoA + S-Adenosyl-L-methionine <=> Feruloyl-CoA + S-Adenosyl-homocysteine + H+  (cytosol)
   Genes: bce:BC4378

Genes: muh:HYN43_021280, arac:E0W69_011200, hmi:soil367_10315, dalk:DSCA_28400, dwd:DSCW_47150, dba:Dbac_1405, dsa:Desal_0467, cbv:U729_808, lagg:B0E33_10030, cbv:U729_82, cbv:U729_768, cbv:U729_1854, mdv:C5Q96_00430, cku:UL82_00420, ppuu:PputUW4_02205, eah:FA04_22440, smer:DU99_02950, cbv:U729_1467, bce:BC4378